Pathway: Sulfur metabolism - Mycobacterium leprae Br4923
KEGG pathway mlb00920
Organism: Mycobacterium leprae Br4923 (Prokaryotes > Bacteria > Actinomycetota > Mycobacterium)
Genes are placed on KEGG's reference pathway by orthology. The organism may not use every step.
Only part of this genome's gene assignments is listed here.
Class: Metabolism > Energy metabolism

Sulfur is an essential element for life and the metabolism of organic sulfur compounds plays an important role in the global sulfur cycle. Sulfur occurs in various oxidation states ranging from +6 in sulfate to -2 in sulfide (H2S). Sulfate reduction can occur in both an energy consuming assimilatory pathway and an energy producing dissimilatory pathway. The assimilatory pathway, which is found in a wide range of organisms, produces reduced sulfur compounds for the biosynthesis of S-containing amino acids and does not lead to direct excretion of sulfide. In the dissimilatory pathway, which is restricted to obligatory anaerobic bacterial and archaeal lineages, sulfate (or sulfur) is the terminal electron acceptor of the respiratory chain producing large quantities of inorganic sulfide. Both pathways start from the activation of sulfate by reaction with ATP to form adenylyl sulfate (APS). In the assimilatory pathway APS is converted to 3'-phosphoadenylyl sulfate (PAPS) and then reduced to sulfite, and sulfite is further reduced to sulfide by the assimilatory sulfite reductase. In the dissimilatory pathway APS is directly reduced to sulfite, and sulfite is further reduced to sulfide by the dissimilatory sulfite reductase. The capacity for oxidation of sulfur is quite widespread among bacteria and archaea, comprising phototrophs and chemolithoautotrophs. The SOX (sulfur-oxidation) system is a well-known sulfur oxidation pathway and is found in both photosynthetic and non-photosynthetic sulfur-oxidizing bacteria. Green sulfur bacteria and purple sulfur bacteria carry out anoxygenic photosynthesis with reduced sulfur compounds such as sulfide and elemental sulfur, as well as thiosulfate (in some species with the SOX system), as the electron donor for photoautotrophic growth. In some chemolithoautotrophic sulfur oxidizers (such as Thiobacillus denitrificans), it has been suggested that dissimilatory sulfur reduction enzymes operate in the reverse direction, forming a sulfur oxidation pathway from sulfite to APS and then to sulfate.

Cysteine biosynthesis, serine => cysteine (module M00021, complete in this genome):
Step 1: L-Serine => O-Acetyl-L-serine. L-Serine + Acetyl-CoA <=> O-Acetyl-L-serine + CoA (R00586, EC 2.3.1.30). Catalysed by serine O-acetyltransferase: cysE (MLBr00838).
Step 2: O-Acetyl-L-serine + Hydrogen sulfide => L-Cysteine. O-Acetyl-L-serine + Hydrogen sulfide <=> L-Cysteine + Acetate (R00897, EC 2.5.1.47). Catalysed by cysteine synthase: cysK (MLBr00839).

Further reactions:
  3'-Phosphoadenylyl sulfate => Adenylyl sulfate. 3'-Phosphoadenylyl sulfate + H2O <=> Adenylyl sulfate + Orthophosphate (R00508, EC 3.1.3.7). Catalysed by 3'(2'), 5'-bisphosphate nucleotidase: MLBr01301.
  O-Succinyl-L-homoserine + Hydrogen sulfide => Succinate + L-Homocysteine. O-Succinyl-L-homoserine + Hydrogen sulfide <=> L-Homocysteine + Succinate (R01288, EC 2.5.1.48, 2.5.1.-). Catalysed by cystathionine gamma-synthase: metB (MLBr02394); O-succinylhomoserine sulfhydrylase: metZ (MLBr00275).
  Thiosulfate => Sulfite. Thiosulfate + Cyanide ion <=> Sulfite + Thiocyanate (R01931, EC 2.8.1.1). Catalysed by thiosulfate/3-mercaptopyruvate sulfurtransferase: sseA (MLBr00728), cysA3 (MLBr02198).
  L-Homoserine => O-Succinyl-L-homoserine. Succinyl-CoA + L-Homoserine <=> CoA + O-Succinyl-L-homoserine (R01777, EC 2.3.1.46). Catalysed by homoserine O-acetyltransferase/O-succinyltransferase: metA (MLBr00682).

Other genes on the map:
  subI (MLBr00615): putative sulphate-binding protein [K23163]

Compounds on the reference map, across all species:
Acetate; 3'-Phosphoadenylyl sulfate; Adenosine 3',5'-bisphosphate; Sulfate; L-Serine; Sulfur; Sulfite; L-Cysteine; L-Homocysteine; Adenylyl sulfate; L-Homoserine; Hydrogen sulfide; Thiosulfate; Cystathionine; O-Acetyl-L-serine; O-Acetyl-L-homoserine; O-Succinyl-L-homoserine; Trithionate

Modules complete in this genome:
  Cysteine biosynthesis, serine => cysteine (M00021)
